Organism: Saccharomyces cerevisiae S288C
Source: YMDB

Reactions of these enzymes among the pathway's metabolites
1. PA(10:0/14:1(11Z)) + Hydrogen Ion + Cytidine triphosphate => Pyrophosphate + CDP-DG(10:0/14:1(11Z)); enzyme: Phosphatidate cytidylyltransferase (CDS1), Phosphatidate cytidylyltransferase, mitochondrial (TAM41)
2. CDP-DG(10:0/14:1(11Z)) + Glycerol 3-phosphate => PGP(16:0/16:0) + Hydrogen Ion + Cytidine monophosphate; enzyme: CDP-diacylglycerol--glycerol-3-phosphate 3-phosphatidyltransferase (PGS1)
3. PGP(16:0/16:0) + water => phosphate + PG(16:0/16:0); enzyme: Phosphatidylglycerophosphatase GEP4, mitochondrial (GEP4)
4. PG(16:0/16:0) + CDP-DG(20:0/24:1(9Z)) => Cytidine monophosphate + Hydrogen Ion + CL(10:0/14:1(11Z)/20:0/24:1(9Z)); enzyme: Cardiolipin synthase (CRD1)
5. CL(10:0/14:1(11Z)/20:0/24:1(9Z)) => 1-MLCL(0:0/16:0/16:0/16:0); enzyme: Cld1p (N1P9W4)
6. 2-MLCL(16:0/16:0/16:0/0:0) => CL(10:0/14:1(11Z)/20:0/24:1(9Z)); enzyme: Taz1p (N1NWI7)

Proteins
Probable 1-acyl-sn-glycerol-3-phosphate acyltransferase (SLC1, YDL052C, P33333); Glycerol-3-phosphate O-acyltransferase 1 (GPT1, YBL011W, P32784); Glycerol-3-phosphate O-acyltransferase 2 (GPT2, YKR067W, P36148); Lysophospholipid acyltransferase (ALE1, YOR175C, Q08548); CDP-diacylglycerol--glycerol-3-phosphate 3-phosphatidyltransferase (PGS1, YCL004W, P25578); Phosphatidate cytidylyltransferase (CDS1, YBR029C, P38221); Cardiolipin synthase (CRD1, YDL142C, Q07560); Lipase 5 (TGL5, YOR081C, Q12043); Lipase 4 (TGL4, YKR089C, P36165); Phosphatidylglycerophosphatase GEP4, mitochondrial (GEP4, YHR100C, P38812); Taz1p (N1NWI7); Cld1p (N1P9W4); Mitochondrial distribution and morphology protein 35 (MDM35, YKL053C-A, O60200); Mitochondrial distribution and morphology protein 10 (MDM10, YAL010C, P18409); Maintenance of mitochondrial morphology protein 1 (MMM1, YLL006W, P41800); Mitochondrial distribution and morphology protein 34 (MDM34, YGL219C, P53083); Phosphatidate cytidylyltransferase, mitochondrial (TAM41, YGR046W, P53230); Protein UPS1, mitochondrial (UPS1, YLR193C, Q05776); Lysophosphatidic acid:oleoyl-CoA acyltransferase 1 (LOA1, YPR139C, Q06508); Mitochondrial distribution and morphology protein 12 (MDM12, YOL009C, Q92328)

Metabolites
Coenzyme A; Glycerol 3-phosphate; Pyrophosphate; LPA(16:0/0:0); Cytidine triphosphate; Palmityl-CoA; Dihydroxyacetone phosphate; Cytidine monophosphate; NADPH; NADP; hexadec-2-enoyl-CoA; palmitoyl-CoA; hydron; water; phosphate; PA(16:0/16:1(9Z)); CL(10:0/14:1(11Z)/20:0/24:1(9Z)); 1-MLCL(0:0/16:0/16:0/16:0); 2-MLCL(16:0/16:0/16:0/0:0); CDP-DG(10:0/14:1(11Z)); CDP-DG(20:0/24:1(9Z)); PA(10:0/14:1(11Z)); PGP(16:0/16:0); PG(16:0/16:0); Glycerone phosphate

Pathway: Cardiolipin Biosynthesis CL(10:0/14:1(11Z)/20:0/24:1(9Z)) (PW004435)